Pentose phosphate pathway in Homo sapiens
Subsystem of blankName (saracardoso/Metabolic_Models), a genome-scale metabolic model of Homo sapiens. It holds 29 reactions and 29 genes.

1. MAR04351, EC 5.3.1.6
   ribose-5-phosphate <-> ribulose-5-phosphate  (endoplasmic reticulum)
   Genes: RPIA
   Evidence: PMID 14690456, 14988808, 15234337, 2843500

2. MAR04354, EC 5.4.2.2, 5.4.2.7
   ribose-1-phosphate <-> ribose-5-phosphate  (cytosol)
   Genes: PGM1 or PGM2
   Evidence: PMID 14953458, 3023765, 5769188, 8050998

3. MAR04052, EC 2.7.6.1
   ATP + ribose-5-phosphate -> AMP + H+ + PRPP  (cytosol)
   Genes: PRPS2 or PRPS1 or PRPS1L1
   Evidence: PMID 11101685, 7572345

4. MAR04350, EC 2.7.1.15
   ADP + H+ + ribose-5-phosphate <-> ATP + ribose  (cytosol)
   Genes: BABAM2 or RBKS
   Evidence: PMID 13295274, 17618002

5. MAR04841, EC 1.2.1.5
   H+ + NADH + ribose <-> NAD+ + ribitol  (cytosol)
   Genes: ALDH3B1 or ALDH3A1 or ALDH3B2 or ALDH1A3
   Evidence: PMID 15234337

6. MAR04352, EC 5.3.1.6
   ribose-5-phosphate <-> ribulose-5-phosphate  (cytosol)
   Genes: RPIA
   Evidence: PMID 14690456, 14988808, 15234337, 2843500

7. Ribulose 5-Phosphate 3-Epimerase, EC 5.1.3.1
   2 ribulose-5-phosphate <-> 2 D-xylulose-5-phosphate  (cytosol)
   Genes: RPE
   Evidence: PMID 4382012, 13575411

8. MAR04404, EC 2.2.1.1
   D-xylulose-5-phosphate + erythrose-4-phosphate -> fructose-6-phosphate + GAP  (cytosol)
   Genes: TKTL1 or TKTL2 or TKT
   Evidence: PMID 234468, 2495942, 2843500, 3089282, 5141430, 7115375, 7154948, 9924800 Closed in the default model.

9. MAR04565, EC 2.2.1.2
   GAP + sedoheptulose-7-phosphate <-> erythrose-4-phosphate + fructose-6-phosphate  (cytosol)
   Genes: TALDO1
   Evidence: PMID 8549825

10. MAR04398, EC 4.1.2.4
   2-deoxy-D-ribose-5-phosphate <-> acetaldehyde + GAP  (cytosol)
   Genes: DERA
   Evidence: PMID 4989681, 9226884

11. MAR04477, EC 5.1.3.1
   D-xylulose-5-phosphate -> ribulose-5-phosphate  (cytosol)
   Genes: RPE or RPEL1
   Evidence: PMID 15234337, 234468, 2843500 Closed in the default model.

12. MAR04501, EC 2.2.1.1
   D-xylulose-5-phosphate + ribose-5-phosphate -> GAP + sedoheptulose-7-phosphate  (cytosol)
   Genes: TKTL1 or TKTL2 or TKT
   Evidence: PMID 13385248, 2495942 Closed in the default model.

13. MAR04567, EC 2.7.1.11
   ADP + H+ + sedoheptulose-1,7-bisphosphate <-> ATP + sedoheptulose-7-phosphate  (cytosol)
   Genes: PFKP or PFKL or PFKM
   Evidence: PMID 4084320, 4272358

14. MAR04568, EC 2.7.1.11
   H+ + sedoheptulose-1,7-bisphosphate + UDP <-> sedoheptulose-7-phosphate + UTP  (cytosol)
   Genes: PFKP or PFKL or PFKM
   Evidence: PMID 11945275

15. MAR04710, EC 5.4.2.7
   2-deoxy-D-ribose-1-phosphate <-> 2-deoxy-D-ribose-5-phosphate  (cytosol)
   Genes: PGM2 or ST20
   Evidence: PMID 3023765

16. MAR08074, EC 2.7.1.15
   ATP + deoxyribose -> 2-deoxy-D-ribose-5-phosphate + ADP + H+  (cytosol)
   Genes: BABAM2 or RBKS

17. L-Arabinitol 4-Dehydrogenase, EC 3.1.1.4
   NAD+ + D-Arabitol <-> H+ + L-xylulose + NADH  (cytosol)
   Evidence: PMID 16435225

18. Hydrolysis of Glycylphenylalanine
   H2O + Glycyl-Phenylalanine -> glycine + phenylalanine  (cytosol) Closed in the default model.

19. MAR04304, EC 1.1.1.49
   glucose-6-phosphate + NADP+ -> glucono-1,5-lactone-6-phosphate + H+ + NADPH  (endoplasmic reticulum)
   Genes: G6PD
   Evidence: PMID 15774558, 16756494, 2753047, 4169027

20. MAR04623, EC 3.1.1.31
   glucono-1,5-lactone-6-phosphate + H2O -> 6-phospho-D-gluconate + H+  (endoplasmic reticulum)
   Genes: H6PD or PGLS
   Evidence: PMID 3858849, 3932573, 6852020, 971315

21. MAR04473, EC 1.1.1.44
   6-phospho-D-gluconate + NADP+ -> CO2 + NADPH + ribulose-5-phosphate  (endoplasmic reticulum)
   Genes: PGD
   Evidence: PMID 12398160, 1504088, 15558954, 16756494, 2753047, 3943305, 6212636, 7194116, 7225115, 7623792 Closed in the default model.

22. MAR08653, EC 3.1.1.31
   glucono-1,5-lactone-6-phosphate + H+ + NADH <-> glucose-6-phosphate + NAD+  (endoplasmic reticulum)
   Genes: H6PD or PGLS

23. MAR04306, EC 1.1.1.49
   glucono-1,5-lactone-6-phosphate + H+ + NADPH <-> glucose-6-phosphate + NADP+  (cytosol)
   Genes: G6PD
   Evidence: PMID 15774558, 16756494, 2753047, 4169027

24. Glucose 6-Phosphate Dehydrogenase
   3 glucose-6-phosphate + 3 NADP+ -> 3 glucono-1,5-lactone-6-phosphate + 3 H+ + 3 NADPH  (cytosol)
   Genes: G6PD
   Evidence: PMID 4382012, 13575411

25. MAR04625, EC 3.1.1.31
   glucono-1,5-lactone-6-phosphate + H2O -> 6-phospho-D-gluconate + H+  (cytosol)
   Genes: H6PD or PGLS
   Evidence: PMID 3858849, 3932573, 6852020, 971315

26. MAR04474, EC 1.1.1.44
   6-phospho-D-gluconate + NADP+ -> CO2 + NADPH + ribulose-5-phosphate  (cytosol)
   Genes: PGD
   Evidence: PMID 12398160, 1504088, 15558954, 16756494, 2753047, 3943305, 6212636, 7194116, 7225115, 7623792 Closed in the default model.

27. MAR04476, EC 2.3.1.57
   6-phospho-D-gluconate + ADP + H+ <-> ATP + D-gluconic acid  (cytosol)
   Genes: SAT1 or SAT2
   Evidence: PMID 10978316

28. Phosphogluconate Dehydrogenase, EC 1.1.1.44
   3 6-phospho-D-gluconate + 3 NADP+ -> 3 CO2 + 3 NADPH + 3 ribulose-5-phosphate  (cytosol)
   Genes: PGD
   Evidence: PMID 4382012, 13575411 Closed in the default model.

29. 6-Phosphogluconolactonase, EC 3.1.1.31
   3 glucono-1,5-lactone-6-phosphate + 3 H2O -> 3 6-phospho-D-gluconate + 3 H+  (cytosol)
   Genes: PGLS
   Evidence: PMID 4382012, 13575411

Genes: PRPS2, PRPS1, PRPS1L1, G6PD, BABAM2, RBKS, RPIA, PGM1, PGM2, DERA, TKTL1, TKTL2, TKT, PGD, SAT1, SAT2, RPE, RPEL1, TALDO1, PFKP, PFKL, PFKM, H6PD, PGLS, ST20, ALDH3B1, ALDH3A1, ALDH3B2, ALDH1A3